Leucine Biosynthesis (SMP0395178)

Organism: Schlesneria paludicola DSM 18645
Category: Metabolite Pathway / Metabolic
Propagated by homology from SMP0000831

Summary:
Leucine biosynthesis involves a five-step conversion process starting with the valine precursor 2-keto-isovalerate interacting with acetyl-CoA and water through a 2-isopropylmalate synthase resulting in Coenzyme A, hydrogen Ion and 2-isopropylmalic acid. The latter compound reacts with isopropylmalate isomerase which dehydrates the compound resulting in a Isopropylmaleate. This compound reacts with water through a isopropylmalate isomerase resulting in 3-isopropylmalate. This compound interacts with a NAD-driven D-malate / 3-isopropylmalate dehydrogenase results in 2-isopropyl-3-oxosuccinate. This compound interacts spontaneously with hydrogen resulting in the release of carbon dioxide and ketoleucine. Ketoleucine interacts in a reversible reaction with L-glutamic acid through a branched-chain amino-acid aminotransferase resulting in Oxoglutaric acid and L-leucine. L-leucine can then be exported outside the cytoplasm through a transporter: L-amino acid efflux transporter. In the final step, ketoleucine can be catalyzed to form L-leucine by branched-chain amino-acid aminotransferase (IlvE) and tyrosine aminotransferase (TryB). L-Glutamic acid can also be transformed into oxoglutaric acid by these two enzymes. Tyrosine aminotransferase can be suppressed by lecuine, and inhibited by 2-keto-isovarlerate and its end product, tyrosine. 2-ketoisocaproate can not be introduced if 2-keto-isovarlerate inhibit TyrB and IlvE is absent.